Valine, leucine and isoleucine biosynthesis in an organism or community that the file does not name
Subsystem of iCTH665 (maranasgroup/iCTH669), a genome-scale metabolic model of an organism or community that the file does not name. It holds 7 reactions and 7 genes.
The model file names no subsystems; reactions are grouped by the subsystem or pathway that their identifiers have in BiGG, VMH, KEGG or MetaCyc, so a group may be only a fragment of its pathway.

1. Methylmalate oxidoreductase (NAD) (MMOR), EC 1.1.1.85
   NAD_c + D erythro 3 Methylmalate c → 2 Oxobutyrate c + CO2_c + NADH_c  (cytosol)
   Genes: GenBank_3__isopropylmalate_dehydrogenase_Clo1313_2882
   Rhea 25771, 32715, 32716, 32717, 32718; KEGG R00994; MetaNetX MNXR14719

2. Acetolactate synthase, 2-Aceto-2-hydroxybutanoate forming (ACAS_2ahbut), EC 2.2.1.6
   2 Hydroxyethyl ThPP c + 2 Oxobutyrate c → 2 Aceto 2 hydroxybutanoate c + TPP_c  (cytosol)
   Genes: GenBank_acetolactate_synthase,_large_subunit,_biosynthetic_type_Clo1313_0099 or GenBank_acetolactate_synthase,_small_subunit_Clo1313_0100 or GenBank_acetolactate_synthase,_large_subunit,_biosynthetic_type_Clo1313_0305
   Rhea 27654, 27655, 27656, 27657; KEGG R04673, R08648; MetaNetX MNXR385

3. Ketol-acid reductoisomerase (KARI), EC 1.1.1.86, 5.4.99.3
   2 Aceto 2 hydroxybutanoate c ⇌ (R)-3-Hydroxy-3-methyl-2-oxopentanoate  (cytosol)
   Genes: GenBank_ketol__acid_reductoisomerase_Clo1313_0101
   Rhea 25404, 25405, 25406, 25407; KEGG R05069; MetaNetX MNXR15893

4. Ketol-acid reductoisomerase, (R)-2,3-Dihydroxy-3-methylpentanoate forming (KARI_23dhmp), EC 1.1.1.86
   (R)-3-Hydroxy-3-methyl-2-oxopentanoate + H plus c + NADPH_c ⇌ 2 3 Dihydroxy 3 methylvalerate c + NADP_c  (cytosol)
   Genes: GenBank_ketol__acid_reductoisomerase_Clo1313_0101
   KEGG R05068; MetaNetX MNXR15892

5. Ketol-acid reductoisomerase, (R)-2,3-Dihydroxy-3-methylbutanoate forming (KARI_23dhmb), EC 1.1.1.86
   2 3 Dihydroxy isovalerate c + NADP_c → 2 Oxo 3 hydroxyisovalerate c + H plus c + NADPH_c  (cytosol)
   Genes: GenBank_ketol__acid_reductoisomerase_Clo1313_0101
   Rhea 31139, 31140, 31141, 31142; KEGG R04440; MetaNetX MNXR15675

6. (R)-2-Methylmalate hydro-lyase (MMHL), EC 4.2.1.35
   Citramalate_c ⇌ Citraconate_c + H2O_c  (cytosol)
   Genes: GenBank_3__isopropylmalate_dehydratase,_small_subunit_Clo1313_2883 or GenBank_3__isopropylmalate_dehydratase,_large_subunit_Clo1313_2884
   Rhea 22332, 22333, 22334, 22335; KEGG R03896; MetaNetX MNXR7636

7. Ketol-acid reductoisomerase,  3-Hydroxy-3-methyl-2-oxobutanoic acid forming (KARI_3hmoa), EC 1.1.1.86, 5.4.99.3
   ALCTT_c → 2 Oxo 3 hydroxyisovalerate c  (cytosol)
   Genes: GenBank_ketol__acid_reductoisomerase_Clo1313_0101
   Rhea 16361, 16362, 16363, 16364, 31255, 31256, 31257, 31258; KEGG R03052, R05071; MetaNetX MNXR6714

Genes: GenBank_3__isopropylmalate_dehydrogenase_Clo1313_2882, GenBank_3__isopropylmalate_dehydratase,_small_subunit_Clo1313_2883, GenBank_3__isopropylmalate_dehydratase,_large_subunit_Clo1313_2884, GenBank_ketol__acid_reductoisomerase_Clo1313_0101, GenBank_acetolactate_synthase,_large_subunit,_biosynthetic_type_Clo1313_0099, GenBank_acetolactate_synthase,_small_subunit_Clo1313_0100, GenBank_acetolactate_synthase,_large_subunit,_biosynthetic_type_Clo1313_0305